Nucleotide Salvage Pathway in Roseburia hominis A2 183
Subsystem of EMBL GEMs Roseburia hominis A2 183, a genome-scale metabolic model of Roseburia hominis A2 183. It holds 85 reactions and 43 genes.
The model file names no subsystems; reactions are grouped by the subsystem or pathway that their identifiers have in BiGG, VMH, KEGG or MetaCyc, so a group may be only a fragment of its pathway.

- 2',3'-Cyclic UMP + H2O → 3'-UMP + H+ in the periplasm. 2',3'-cyclic-nucleotide phosphodiesterase (UMP) (periplasm) (EC 3.1.4.16), encoded by WP_014081217.1.
- 3'-UMP + H2O → Phosphate + Uridine in the periplasm. 3'-nucleotidase (UMP) (periplasm) (EC 3.1.3.6), encoded by WP_014081217.1.
- 2',3'-Cyclic CMP + H2O → 3'-cmp + H+ in the periplasm. 2',3'-cyclic-nucleotide phosphodiesterase (CMP) (periplasm) (EC 3.1.4.16), encoded by WP_014081217.1.
- 3'-cmp + H2O → Cytidine + Phosphate in the periplasm. 3'-nucleotidase (CMP) (periplasm) (EC 3.1.3.6), encoded by WP_014081217.1.
- 2',3'-Cyclic AMP + H2O → 3'-AMP + H+ in the periplasm. 2',3'-cyclic-nucleotide phosphodiesterase (AMP) (periplasm) (EC 3.1.4.16), encoded by WP_014081217.1.
- 3'-AMP + H2O → Adenosine + Phosphate in the periplasm. 3'-nucleotidase (AMP) (periplasm) (EC 3.1.3.6), encoded by WP_014081217.1.
- 2',3'-Cyclic GMP + H2O → 3'-GMP + H+ in the periplasm. 2',3'-cyclic-nucleotide phosphodiesterase (GMP) (periplasm) (EC 3.1.4.16), encoded by WP_014081217.1.
- 3'-GMP + H2O → Guanosine + Phosphate in the periplasm. 3'-nucleotidase (GMP) (periplasm) (EC 3.1.3.6), encoded by WP_014081217.1.
- AMP + ATP ⇌ 2 ADP in the cytosol. Adenylate kinase (EC 2.7.4.3), encoded by WP_014080972.1.
- AMP + GTP ⇌ ADP + GDP in the cytosol. Adentylate kinase (GTP) (EC 2.7.4.4), encoded by WP_014080972.1.
- ATP → CAMP + Diphosphate in the cytosol. Adenylate cyclase (EC 4.6.1.1), no gene assigned.
- CAMP + H2O → AMP + H+ in the cytosol. 3',5'-cyclic-nucleotide phosphodiesterase (EC 3.1.4.53), encoded by WP_014081304.1 or WP_081467986.1.
- 2 ATP + H+ → P1,P4-Bis(5'-adenosyl) tetraphosphate + Diphosphate in the cytosol. Ap4A synthetase (EC 2.7.7), encoded by WP_014081160.1.
- P1,P4-Bis(5'-adenosyl) tetraphosphate + H2O → 2 ADP + 2 H+ in the cytosol. Ap4A hydrolase (EC 3.6.1.41), no gene assigned.
- ATP + H+ + H2O → ITP + Ammonium in the cytosol. ATP amine hydrolysis (spontaneous) (EC 3.5.4.18), spontaneous (no gene).
- AMP + ITP ⇌ ADP + IDP in the cytosol. Adentylate kinase (ITP), encoded by WP_014080972.1.
- H2O + ITP → H+ + IDP + Phosphate in the cytosol. Nucleoside-triphosphatase (ITP) (EC 3.6.1.5), encoded by WP_044024968.1.
- H2O + ITP → H+ + IMP + Diphosphate in the cytosol. Nucleoside triphosphate pyrophosphorylase (itp) (EC 3.6.1.8), encoded by WP_014078757.1.
- ATP + CMP ⇌ ADP + CDP in the cytosol. Cytidylate kinase (CMP) (EC 2.7.4.25), encoded by WP_014079829.1.
- CDP + Reduced thioredoxin → DCDP + H2O + Oxidized thioredoxin in the cytosol. Ribonucleoside-diphosphate reductase (CDP) (EC 1.17.4.1), encoded by WP_044024942.1.
- ATP + DCMP ⇌ ADP + DCDP in the cytosol. Cytidylate kinase (dCMP) (EC 2.7.4.25), encoded by WP_014079829.1.
- ATP + DAMP ⇌ ADP + DADP in the cytosol. Deoxyadenylate kinase (EC 2.7.4.3), encoded by WP_014080972.1 or WP_081467944.1.
- ATP + DGMP ⇌ ADP + DGDP in the cytosol. Deoxyguanylate kinase (dGMP:ATP) (EC 2.7.4.8), encoded by WP_014079621.1.
- 2 GTP → 2 Diphosphate + Cyclic diguanosine monophosphate in the cytosol. Diguanylate cyclase, encoded by WP_014078251.1 or WP_014078468.1 or WP_014078837.1 or WP_014079174.1 or WP_014079436.1 or WP_014079462.1 or WP_014080443.1 or WP_014080606.1 or WP_014080852.1 or WP_044024614.1 or WP_044024736.1 or WP_081467974.1 or WP_081468009.1.
- GTP + H+ + H2O → Ammonium + XTP in the cytosol. GTP amine hydrolysis (spontaneous), spontaneous (no gene).
- H2O + XTP → H+ + Diphosphate + Xanthosine 5'-phosphate in the cytosol. Nucleoside triphosphate pyrophosphorylase (xtp) (EC 3.6.1.66), encoded by WP_014078757.1.
- H2O + Xanthosine 5'-phosphate → Phosphate + Xanthosine in the cytosol. 5'-nucleotidase (XMP) (EC 3.1.3.5), encoded by WP_014081215.1.
- Phosphate + Xanthosine ⇌ Alpha-D-Ribose 1-phosphate + Xanthine in the cytosol. Purine-nucleoside phosphorylase (Xanthosine) (EC 2.4.2.1), encoded by WP_014079491.1.
- Adenosine + Phosphate ⇌ Adenine + Alpha-D-Ribose 1-phosphate in the cytosol. Purine-nucleoside phosphorylase (Adenosine) (EC 2.4.2.1), encoded by WP_014079491.1.
- Adenine + H+ + H2O → Hypoxanthine + Ammonium in the cytosol. Adenine deaminase (EC 3.5.4.2), encoded by WP_014078960.1.
- Hypoxanthine + 5-Phospho-alpha-D-ribose 1-diphosphate → IMP + Diphosphate in the cytosol. Hypoxanthine phosphoribosyltransferase (Hypoxanthine) (EC 2.4.2.8), encoded by WP_014078643.1.
- Inosine + Phosphate ⇌ Hypoxanthine + Alpha-D-Ribose 1-phosphate in the cytosol. Purine-nucleoside phosphorylase (Inosine) (EC 2.4.2.15), encoded by WP_014079491.1.
- Deoxyinosine + Phosphate ⇌ 2-Deoxy-D-ribose 1-phosphate + Hypoxanthine in the cytosol. Purine-nucleoside phosphorylase (Deoxyinosine) (EC 2.4.2.4), encoded by WP_014079491.1.
- Deoxyuridine + Phosphate ⇌ 2-Deoxy-D-ribose 1-phosphate + Uracil in the cytosol. Deoxyuridine phosphorylase (EC 2.4.2.4), encoded by WP_014079491.1 or WP_052298546.1.
- Deoxyadenosine + Phosphate ⇌ 2-Deoxy-D-ribose 1-phosphate + Adenine in the cytosol. Purine-nucleoside phosphorylase (Deoxyadenosine) (EC 2.4.2.1), encoded by WP_014079491.1.
- Deoxyguanosine + Phosphate ⇌ 2-Deoxy-D-ribose 1-phosphate + Guanine in the cytosol. Purine-nucleoside phosphorylase (Deoxyguanosine) (EC 2.4.2.4), encoded by WP_014079491.1.
- Phosphate + Thymidine ⇌ 2-Deoxy-D-ribose 1-phosphate + Thymine in the cytosol. Thymidine phosphorylase (EC 2.4.2.4), encoded by WP_052298546.1.
- Guanine + 5-Phospho-alpha-D-ribose 1-diphosphate → GMP + Diphosphate in the cytosol. Guanine phosphoribosyltransferase (EC 2.4.2.8), encoded by WP_014078643.1.
- ATP + GMP ⇌ ADP + GDP in the cytosol. Guanylate kinase (GMP:ATP) (EC 2.7.4.8), encoded by WP_014079621.1.
- GMP + H2O → Guanosine + Phosphate in the cytosol. 5'-nucleotidase (GMP) (EC 3.1.3.5), encoded by WP_014081215.1.
- Guanosine + Phosphate ⇌ Guanine + Alpha-D-Ribose 1-phosphate in the cytosol. Purine-nucleoside phosphorylase (Guanosine) (EC 2.4.2.15), encoded by WP_014079491.1.
- Phosphate + Uridine ⇌ Alpha-D-Ribose 1-phosphate + Uracil in the cytosol. Pyrimidine-nucleoside phosphorylase (uracil) (EC 2.4.2.3), encoded by WP_052298546.1.
- 5-Phospho-alpha-D-ribose 1-diphosphate + Uracil → Diphosphate + UMP in the cytosol. Uracil phosphoribosyltransferase (EC 2.4.2.9), encoded by WP_014081242.1.
- H2O + UMP → Phosphate + Uridine in the cytosol. 5'-nucleotidase (UMP) (EC 3.1.3.5), encoded by WP_014078816.1 or WP_014081215.1.
- ATP + Uridine → ADP + H+ + UMP in the cytosol. Uridine kinase  ATPUridine (EC 2.7.1.48), encoded by WP_014079154.1 or WP_014079876.1.
- ATP + UMP ⇌ ADP + UDP in the cytosol. UMP kinase (EC 2.7.4.4), encoded by WP_014079587.1 or WP_014079829.1.
- GTP + Uridine → GDP + H+ + UMP in the cytosol. Uridine kinase (GTP:Uridine) (EC 2.7.1.48), encoded by WP_014079154.1 or WP_014079876.1.
- 5-Phospho-alpha-D-ribose 1-diphosphate + Xanthine → Diphosphate + Xanthosine 5'-phosphate in the cytosol. Xanthine phosphoribosyltransferase (EC 2.4.2.8), encoded by WP_014079711.1.
- H2O + 5-Phosphoguanylyl(3->5)guanosine → 2 GMP + H+ in the cytosol. Linear diguanylate phosphodiesterase, no gene assigned.
- ATP + UDP ⇌ ADP + UTP in the cytosol. Nucleoside-diphosphate kinase (ATP:UDP) (EC 2.7.4.6), no gene assigned.
- Reduced thioredoxin + UTP → DUTP + H2O + Oxidized thioredoxin in the cytosol. Ribonucleoside triphosphate reductase  UTP (EC 1.17.4.2), encoded by WP_014079138.1.
- DUTP + H2O → DUMP + H+ + Diphosphate in the cytosol. DUTP diphosphatase (EC 3.6.1.23), encoded by WP_014080087.1.
- DUMP + H2O → Deoxyuridine + Phosphate in the cytosol. 5'-nucleotidase (dUMP) (EC 3.1.3.89), encoded by WP_014081215.1.
- ATP + Deoxyuridine → ADP + DUMP + H+ in the cytosol. Deoxyuridine kinase (ATP:Deoxyuridine) (EC 2.7.1.21), encoded by WP_014079036.1.
- DUMP + 5,10-Methylenetetrahydrofolate → 7,8-Dihydrofolate + DTMP in the cytosol. Thymidylate synthase (EC 2.1.1.45), encoded by WP_014079056.1.
- ATP + DTMP ⇌ ADP + DTDP in the cytosol. DTMP kinase (EC 2.7.4.9), no gene assigned.
- ATP + DTDP ⇌ ADP + DTTP in the cytosol. Nucleoside-diphosphate kinase (ATP:dTDP) (EC 2.7.4.6), no gene assigned.
- DTMP + H2O → Phosphate + Thymidine in the cytosol. 5'-nucleotidase (dTMP) (EC 3.1.3.89), encoded by WP_014081215.1.
- ATP + Thymidine → ADP + DTMP + H+ in the cytosol. Thymidine kinase (ATP:thymidine) (EC 2.7.1.21), encoded by WP_014079036.1.
- ATP + DUMP ⇌ ADP + DUDP in the cytosol. Uridylate kinase (dUMP) (EC 2.7.4.9), encoded by WP_014079587.1 or WP_014079829.1.
- ATP + H+ + Nicotinate D-ribonucleotide ⇌ Deamino-NAD+ + Diphosphate in the cytosol. Nicotinate-nucleotide adenylyltransferase (EC 2.7.7.18), encoded by WP_014079664.1.
- CMP + H2O → Cytidine + Phosphate in the cytosol. 5'-nucleotidase (CMP) (EC 3.1.3.91), encoded by WP_014078816.1 or WP_014081215.1.
- Cytidine + H+ + H2O → Ammonium + Uridine in the cytosol. Cytidine deaminase (EC 3.5.4.5), encoded by WP_044024919.1.
- ATP + Cytidine → ADP + CMP + H+ in the cytosol. ATP:cytidine 5'-phosphotransferase (EC 2.7.1.48), encoded by WP_014079876.1.
- Cytidine + GTP → CMP + GDP + H+ in the cytosol. Cytidine kinase (GTP) (EC 2.7.1.48), encoded by WP_014079154.1 or WP_014079876.1.
- DAMP + H2O → Deoxyadenosine + Phosphate in the cytosol. 5'-nucleotidase (dAMP) (EC 3.1.3.89), encoded by WP_014081215.1.
- AMP + H2O → Adenosine + Phosphate in the cytosol. 5'-nucleotidase (AMP) (EC 3.1.3.5), encoded by WP_014081215.1.
- Adenosine + ATP → ADP + AMP + H+ in the cytosol. Adenosine kinase (EC 2.7.1.74), encoded by WP_014080972.1.
- DGMP + H2O → Deoxyguanosine + Phosphate in the cytosol. 5'-nucleotidase (dGMP) (EC 3.1.3.89), encoded by WP_014081215.1.
- GTP + H2O → GDP + H+ + Phosphate in the cytosol. Nucleoside-triphosphatase (GTP) (EC 3.6.5.6), encoded by WP_044024968.1.
- CTP + H2O → CDP + H+ + Phosphate in the cytosol. Nucleoside-triphosphatase (CTP) (EC 3.6.1.5), encoded by WP_044024968.1.
- CTP + H2O → CMP + H+ + Diphosphate in the cytosol. Nucleoside triphosphate pyrophosphorylase (ctp) (EC 3.6.1.8), encoded by WP_014079804.1.
- ADP + Reduced thioredoxin → DADP + H2O + Oxidized thioredoxin in the cytosol. Ribonucleoside-diphosphate reductase (ADP) (EC 1.17.4.1), encoded by WP_044024942.1.
- GDP + Reduced thioredoxin → DGDP + H2O + Oxidized thioredoxin in the cytosol. Ribonucleoside-diphosphate reductase (GDP) (EC 1.17.4.1), encoded by WP_044024942.1.
- Reduced thioredoxin + UDP → DUDP + H2O + Oxidized thioredoxin in the cytosol. Ribonucleoside-diphosphate reductase (UDP) (EC 1.17.4.1), encoded by WP_044024942.1.
- ATP + Reduced thioredoxin → DATP + H2O + Oxidized thioredoxin in the cytosol. Ribonucleoside triphosphate reductase  ATP (EC 1.17.4.2), encoded by WP_014079138.1.
- DATP + H+ + H2O → DITP + Ammonium in the cytosol. DATP amine hydrolysis (spontaneous), spontaneous (no gene).
- DITP + H2O → DIMP + H+ + Diphosphate in the cytosol. Nucleoside triphosphate pyrophosphorylase (ditp) (EC 3.6.1.66), encoded by WP_014078757.1.
- DIMP + H2O → Deoxyinosine + Phosphate in the cytosol. 5'-nucleotidase (dIMP), no gene assigned.
- GTP + Reduced thioredoxin → DGTP + H2O + Oxidized thioredoxin in the cytosol. Ribonucleoside triphosphate reductase  GTP (EC 1.17.4.2), encoded by WP_014079138.1.
- DGTP + H2O → Deoxyguanosine + Inorganic triphosphate in the cytosol. Nucleoside triphosphate tripolyhydrolase (EC 3.1.5.1), encoded by WP_014079150.1.
- CTP + Reduced thioredoxin → DCTP + H2O + Oxidized thioredoxin in the cytosol. Ribonucleoside triphosphate reductase  CTP (EC 1.17.4.2), encoded by WP_014079138.1.
- DCTP + H2O → DCMP + H+ + Diphosphate in the cytosol. Nucleoside triphosphate pyrophosphorylase (dctp) (EC 3.6.1.65), encoded by WP_014079804.1.
- DCMP + H2O → Deoxycytidine + Phosphate in the cytosol. 5'-nucleotidase (dCMP) (EC 3.1.3.89), encoded by WP_014081215.1.
- Deoxycytidine + H+ + H2O → Deoxyuridine + Ammonium in the cytosol. Deoxycytidine deaminase (EC 3.5.4.5), encoded by WP_044024919.1.

Genes: WP_014081217.1, WP_014078960.1, WP_014080972.1, WP_014081160.1, WP_044024919.1, WP_014079876.1, WP_014079154.1, WP_014079829.1, WP_081467944.1, WP_014079621.1, WP_014078251.1, WP_014078468.1, WP_014078837.1, WP_014079174.1, WP_014079436.1, WP_014079462.1, WP_014080443.1, WP_014080606.1, WP_014080852.1, WP_044024614.1, WP_044024736.1, WP_081467974.1, WP_081468009.1, WP_014079036.1, WP_014079491.1, WP_052298546.1, WP_014080087.1, WP_014078643.1, WP_014079664.1, WP_014081215.1, WP_014078816.1, WP_044024968.1, WP_014078757.1, WP_014079804.1, WP_014079150.1, WP_014081304.1, WP_081467986.1, WP_044024942.1, WP_014079138.1, WP_014079056.1, WP_014079587.1, WP_014081242.1, WP_014079711.1